# Tryptophan metabolism - Rhodoferax sp. BAB1
KEGG pathway rhob00380
Organism: Rhodoferax sp. BAB1 (Prokaryotes > Bacteria > Betaproteobacteria > Rhodoferax)
The steps and any description are KEGG's general ones. This genome's genes are matched to them by orthology.
Class: Metabolism > Amino acid metabolism

Reactions
  L-Formylkynurenine => L-Kynurenine. L-Formylkynurenine + H2O <=> Formate + L-Kynurenine (R01959, EC 3.5.1.9). Catalysed by arylformamidase: HTY51_03980.
  2-Amino-3-carboxymuconate semialdehyde => 2-Aminomuconate semialdehyde. 2-Amino-3-carboxymuconate semialdehyde <=> 2-Aminomuconate semialdehyde + CO2 (R04323, EC 4.1.1.45). Catalysed by aminocarboxymuconate-semialdehyde decarboxylase: HTY51_04200, HTY51_01180.
  3-Hydroxyanthranilate => Cinnavalininate. 2 3-Hydroxyanthranilate + 4 Oxygen <=> Cinnavalininate + 2 Superoxide + 2 Hydrogen peroxide + 2 H+ (R02670, EC 1.11.1.21, 1.11.1.6). Catalysed by catalase: HTY51_01120; catalase-peroxidase: katG (HTY51_18085).
  (Indol-3-yl)acetamide => Indole-3-acetate. (Indol-3-yl)acetamide + H2O <=> Indole-3-acetate + Ammonia (R03096, EC 3.5.1.4). Catalysed by amidase: HTY51_13025, HTY51_13175.
  Formylanthranilate => Anthranilate. Formylanthranilate + H2O <=> Formate + Anthranilate (R00988, EC 3.5.1.9). Catalysed by arylformamidase: HTY51_03980.
  2-Oxoadipate => Glutaryl-CoA. 2-Oxoadipate + CoA + NAD+ <=> Glutaryl-CoA + CO2 + NADH + H+ (R01933, EC 1.2.1.-). Catalysed by dihydrolipoyl dehydrogenase: lpdA (HTY51_06780), lpdA (HTY51_08695); 2-oxoglutarate dehydrogenase E2 component (dihydrolipoamide succinyltransferase): odhB (HTY51_08705).
  Glutaryl-CoA => Crotonoyl-CoA. Glutaryl-CoA + Electron-transferring flavoprotein <=> Crotonoyl-CoA + Reduced electron-transferring flavoprotein + CO2 (R02488, EC 1.3.8.6). Catalysed by glutaryl-CoA dehydrogenase: HTY51_16125.
  Crotonoyl-CoA => (S)-3-Hydroxybutanoyl-CoA. (S)-3-Hydroxybutanoyl-CoA <=> Crotonoyl-CoA + H2O (R03026, EC 4.2.1.17). Catalysed by enoyl-CoA hydratase: HTY51_13800.
  Acetoacetyl-CoA => Acetyl-CoA. 2 Acetyl-CoA <=> CoA + Acetoacetyl-CoA (R00238, EC 2.3.1.9). Catalysed by acetyl-CoA C-acetyltransferase: HTY51_06895, HTY51_07410, HTY51_00210.
  5-Hydroxy-N-formylkynurenine => 5-Hydroxykynurenine. 5-Hydroxy-N-formylkynurenine + H2O <=> 5-Hydroxykynurenine + Formate (R04911, EC 3.5.1.9). Catalysed by arylformamidase: HTY51_03980.

Compounds on the reference map, across all species
Acetyl-CoA; L-Tryptophan; Anthranilate; 2-Oxoadipate; L-Kynurenine; Indolepyruvate; Acetoacetyl-CoA; Tryptamine; Indole; Glutaryl-CoA; 3-Hydroxyanthranilate; Indole-3-acetaldehyde; 5-Hydroxy-L-tryptophan; Serotonin; Crotonoyl-CoA; Indole-3-acetate; Indole-3-ethanol; N-Acetylserotonin; 7,8-Dihydroxykynurenate; (S)-3-Hydroxybutanoyl-CoA; 7,8-Dihydro-7,8-dihydroxykynurenate; 4-(2-Aminophenyl)-2,4-dioxobutanoate; Melatonin; 4-Hydroxy-2-quinolinecarboxylic acid; 2-Aminophenol; 2-Aminophenoxazin-3-one; N-Acetylisatin; 2-Aminomuconate; N-Acetylindoxyl; Xanthurenic acid; (Indol-3-yl)acetamide; L-Formylkynurenine; 2,3-Dihydroxyindole; Indole-3-acetaldehyde oxime; 3-Indoleacetonitrile; 3-Hydroxy-L-kynurenine; (Indol-3-yl)glycolaldehyde; gamma-Oxalocrotonate; 2-Formylaminobenzaldehyde; Quinolinate; 2-Aminomuconate semialdehyde; 2-Amino-3-carboxymuconate semialdehyde; 5-Hydroxyindoleacetaldehyde; 5-Hydroxyindoleacetate; 3-Hydroxykynurenamine; 4,8-Dihydroxyquinoline; 5-Hydroxykynurenamine; 4,6-Dihydroxyquinoline; Cinnavalininate; 5-(3'-Carboxy-3'-oxopropenyl)-4,6-dihydroxypicolinate; Formyl-N-acetyl-5-methoxykynurenamine; 6-Hydroxymelatonin; 3-Methylindolepyruvate; 4-(2-Amino-3-hydroxyphenyl)-2,4-dioxobutanoate; 5-Hydroxyindolepyruvate; Formyl-5-hydroxykynurenamine; 5-Hydroxy-N-formylkynurenine; 5-Hydroxykynurenine; 4-(2-Amino-5-hydroxyphenyl)-2,4-dioxobutanoate; Formylanthranilate; 5-(2'-Formylethyl)-4,6-dihydroxypicolinate; 5-(2'-Carboxyethyl)-4,6-dihydroxypicolinate; 5-(3'-Carboxy-3'-oxopropyl)-4,6-dihydroxypicolinate; Indoxyl; 5-Methoxytryptamine; 5-Methoxyindoleacetate; 6-Hydroxykynurenate; 8-Methoxykynurenate; 3-Methoxyanthranilate; 5-Hydroxyindoleacetylglycine; 3-Methyldioxyindole; 2-Formaminobenzoylacetate; Glucobrassicin; N-Methylserotonin; N-Methyltryptamine; Skatole; Picolinic acid; Indolylmethylthiohydroximate; Indolylmethyl-desulfoglucosinolate; S-(Indolylmethylthiohydroximoyl)-L-cysteine; N-Hydroxyl-tryptamine; (R)-(Indol-3-yl)lactate; 2-Oxoindole-3-acetate

Related pathways
  Glycolysis / Gluconeogenesis; Benzoate degradation; Phenylalanine, tyrosine and tryptophan biosynthesis; Aminobenzoate degradation; Nicotinate and nicotinamide metabolism
